Streptomycin biosynthesis in Bacteroides sp. CAG:530
Subsystem of 1262741.0 (lanl/friendlyNets), a genome-scale metabolic model of Bacteroides sp. CAG:530. It holds 5 reactions and 13 genes.
The model file names no subsystems; reactions are grouped by the subsystem or pathway that their identifiers have in BiGG, VMH, KEGG or MetaCyc, so a group may be only a fragment of its pathway.

reaction | equation | compartment | EC | gene rule | PMID
rxn01675_c0: dTTP:alpha-D-glucose-1-phosphate thymidylyltransferase | Glucose-1-phosphate + TTP => PPi + dTDPglucose | cytosol | 2.7.7.24 | CDA77906.1 or CDA74859.1 | -
rxn01997_c0: dTDPglucose 4,6-hydro-lyase | dTDPglucose => H2O + dTDP-4-oxo-6-deoxy-D-glucose | cytosol | 4.2.1.46 | CDA76860.1 or CDA75236.1 | -
rxn02000_c0: dTDP-4-dehydro-6-deoxy-D-glucose 3,5-epimerase | dTDP-4-oxo-6-deoxy-D-glucose <=> dTDP-4-oxo-L-rhamnose | cytosol | 5.1.3.13 | CDA75237.1 or CDA77904.1 | -
rxn02003_c0: dTDP-6-deoxy-L-mannose:NADP+ 4-oxidoreductase | NADP + dTDP-rhamnose <=> NADPH + H+ + dTDP-4-oxo-L-rhamnose | cytosol | 1.1.1.133 | CDA74860.1 or CDA75238.1 or CDA74862.1 or CDA75941.1 or CDA74861.1 or CDA77183.1 | -
rxn05072_c0: 1D-myo-inositol-3-phosphate lyase (isomerizing) | D-glucose-6-phosphate <=> Inositol 3-phosphate | cytosol | 5.5.1.4 | CDA77562.1 | -

Genes: CDA75237.1, CDA77904.1, CDA76860.1, CDA75236.1, CDA77906.1, CDA74859.1, CDA77562.1, CDA74860.1, CDA75238.1, CDA74862.1, CDA75941.1, CDA74861.1, CDA77183.1